Lactobacillus plantarum strain LZ206 (Tjmoutinho/Lactobacillus): Methane metabolism
Organism: Lactiplantibacillus plantarum
3 reactions and 5 genes.
The model file names no subsystems; reactions are grouped by the subsystem or pathway that their identifiers have in BiGG, VMH, KEGG or MetaCyc, so a group may be only a fragment of its pathway.

1. ATP:D-fructose-6-phosphate 1-phosphotransferase, EC 2.7.1.11
   ATP + D-fructose-6-phosphate <-> ADP + H+ + D-fructose-1,6-bisphosphate  (cytosol)
   Genes: 1590_._265_._peg_._885 or (1590_._265_._peg_._1366 or 1590_._265_._peg_._1660)

2. D-Fructose-1,6-bisphosphate 1-phosphohydrolase, EC 3.1.3.11
   H2O + D-fructose-1,6-bisphosphate -> Phosphate + D-fructose-6-phosphate  (cytosol)
   Genes: 1590_._265_._peg_._259

3. D-fructose-1,6-bisphosphate D-glyceraldehyde-3-phosphate-lyase (glycerone-phosphate-forming), EC 4.1.2.13
   D-fructose-1,6-bisphosphate <-> Glycerone-phosphate + Glyceraldehyde3-phosphate  (cytosol)
   Genes: 1590_._265_._peg_._2262